A KEGG organism pathway
Organism: Shewanella sp. WE21 (Prokaryotes > Bacteria > other Gammaproteobacteria > Shewanella)
Projected from a reference pathway through KEGG orthologs, so not all of it need apply to this organism.

[Genes]
* CKQ84_02325: 16S ribosomal RNA [K01977]
* CKQ84_05315: 16S ribosomal RNA [K01977]
* CKQ84_06255: 16S ribosomal RNA [K01977]
* CKQ84_07515: 16S ribosomal RNA [K01977]
* CKQ84_07935: 16S ribosomal RNA [K01977]
* CKQ84_09150: 16S ribosomal RNA [K01977]
* CKQ84_09475: 16S ribosomal RNA [K01977]
* CKQ84_10425: 16S ribosomal RNA [K01977]
* CKQ84_12235: 16S ribosomal RNA [K01977]
* CKQ84_17100: 16S ribosomal RNA [K01977]
* CKQ84_02320: 23S ribosomal RNA [K01980]
* CKQ84_05310: 23S ribosomal RNA [K01980]
* CKQ84_06250: 23S ribosomal RNA [K01980]
* CKQ84_07510: 23S ribosomal RNA [K01980]
* CKQ84_07940: 23S ribosomal RNA [K01980]
* CKQ84_09165: 23S ribosomal RNA [K01980]
* CKQ84_09480: 23S ribosomal RNA [K01980]
* CKQ84_10440: 23S ribosomal RNA [K01980]
* CKQ84_12240: 23S ribosomal RNA [K01980]
* CKQ84_17115: 23S ribosomal RNA [K01980]
* rrf (CKQ84_02315): 5S ribosomal RNA [K01985]
* rrf (CKQ84_05305): 5S ribosomal RNA [K01985]
* rrf (CKQ84_06245): 5S ribosomal RNA [K01985]
* rrf (CKQ84_07505): 5S ribosomal RNA [K01985]
* rrf (CKQ84_07945): 5S ribosomal RNA [K01985]
* rrf (CKQ84_09170): 5S ribosomal RNA [K01985]
* rrf (CKQ84_09485): 5S ribosomal RNA [K01985]
* rrf (CKQ84_10445): 5S ribosomal RNA [K01985]
* rrf (CKQ84_10455): 5S ribosomal RNA [K01985]
* rrf (CKQ84_12245): 5S ribosomal RNA [K01985]
* rrf (CKQ84_17120): 5S ribosomal RNA [K01985]
* CKQ84_20305: 30S ribosomal protein S1 [K02945]
* rpsB (CKQ84_00510): 30S ribosomal protein S2 [K02967]
* CKQ84_09310: 30S ribosomal protein S3 [K02982]
* CKQ84_09400: 30S ribosomal protein S4 [K02986]
* CKQ84_09365: 30S ribosomal protein S5 [K02988]
* CKQ84_11695: 30S ribosomal protein S6 [K02990]
* CKQ84_09260: 30S ribosomal protein S7 [K02992]
* CKQ84_09350: 30S ribosomal protein S8 [K02994]
* CKQ84_11655: 30S ribosomal protein S9 [K02996]
* CKQ84_09275: 30S ribosomal protein S10 [K02946]
* CKQ84_09395: 30S ribosomal protein S11 [K02948]
* CKQ84_09255: 30S ribosomal protein S12 [K02950]
* CKQ84_09390: 30S ribosomal protein S13 [K02952]
* CKQ84_09345: 30S ribosomal protein S14 [K02954]
* CKQ84_13695: 30S ribosomal protein S15 [K02956]
* CKQ84_01520: 30S ribosomal protein S16 [K02959]
* rpsQ (CKQ84_09325): 30S ribosomal protein S17 [K02961]
* rpsR (CKQ84_11705): 30S ribosomal protein S18 [K02963]
* CKQ84_09300: 30S ribosomal protein S19 [K02965]
* CKQ84_02180: 30S ribosomal protein S20 [K02968]
* CKQ84_01835: 30S ribosomal protein S21 [K02970]
* CKQ84_09230: 50S ribosomal protein L1 [K02863]
* CKQ84_09295: 50S ribosomal protein L2 [K02886]
* CKQ84_09280: 50S ribosomal protein L3 [K02906]
* CKQ84_09285: 50S ribosomal protein L4 [K02926]
* CKQ84_09340: 50S ribosomal protein L5 [K02931]
* CKQ84_09355: 50S ribosomal protein L6 [K02933]
* CKQ84_11710: 50S ribosomal protein L9 [K02939]
* CKQ84_09235: 50S ribosomal protein L10 [K02864]
* rplK (CKQ84_09225): 50S ribosomal protein L11 [K02867]
* CKQ84_09240: 50S ribosomal protein L7/L12 [K02935]
* CKQ84_11650: 50S ribosomal protein L13 [K02871]
* CKQ84_09330: 50S ribosomal protein L14 [K02874]
* CKQ84_09375: 50S ribosomal protein L15 [K02876]
* CKQ84_09315: 50S ribosomal protein L16 [K02878]
* rplQ (CKQ84_09410): 50S ribosomal protein L17 [K02879]
* CKQ84_09360: 50S ribosomal protein L18 [K02881]
* CKQ84_01505: 50S ribosomal protein L19 [K02884]
* CKQ84_19930: 50S ribosomal protein L20 [K02887]
* rplU (CKQ84_02620): 50S ribosomal protein L21 [K02888]
* CKQ84_09305: 50S ribosomal protein L22 [K02890]
* CKQ84_09290: 50S ribosomal protein L23 [K02892]
* CKQ84_09335: 50S ribosomal protein L24 [K02895]
* CKQ84_18250: 50S ribosomal protein L25 [K02897]
* CKQ84_02615: 50S ribosomal protein L27 [K02899]
* CKQ84_10260: 50S ribosomal protein L28 [K02902]
* CKQ84_09320: 50S ribosomal protein L29 [K02904]
* CKQ84_09370: 50S ribosomal protein L30 [K02907]
* rpmE (CKQ84_10820): 50S ribosomal protein L31 [K02909]
* CKQ84_22780: 50S ribosomal protein L32 [K02911]
* rpmG (CKQ84_10265): 50S ribosomal protein L33 [K02913]
* CKQ84_07725: 50S ribosomal protein L34 [K02914]
* CKQ84_19935: 50S ribosomal protein L35 [K02916]
* CKQ84_09385: 50S ribosomal protein L36 [K02919]

The pathway described above: Ribosome - Shewanella sp. WE21
KEGG pathway shew03010
Class: Genetic Information Processing > Translation
